One subsystem of Path2Models BMID000000142183, a genome-scale metabolic model of Vibrio parahaemolyticus BB22OP: 69 reactions and 54 genes.
The model assigns no subsystems; reactions are grouped by the KEGG pathway of their KEGG reaction, so a group may be only a fragment of its pathway. Arrows are two-way because the pipeline did not curate directions.

reaction | equation | compartment | EC | gene rule | PMID
ATP:UMP phosphotransferase | UDP + ADP <-> ATP + UMP(2-) | intracellular | 2.7.4.14, 2.7.4.22, 2.7.4.25, 2.7.4.4 | VPBB_2132 or VPBB_1867 | -
UMP:diphosphate phospho-alpha-D-ribosyltransferase | uracil + 5-phosphoribosyl diphosphate <-> diphosphate(3-) + UMP(2-) | intracellular | 2.4.2.9 | VPBB_2100 | -
Orotidine-5'-phosphate:diphosphate phospho-alpha-D-ribosyl-transferase | orotate + 5-phosphoribosyl diphosphate <-> diphosphate(3-) + orotidine 5'-phosphate(3-) | intracellular | 2.4.2.10 | VPBB_0186 | -
orotidine-5'-phosphate carboxy-lyase (UMP-forming) | H(+) + orotidine 5'-phosphate(3-) <-> CO(2) + UMP(2-) | intracellular | 4.1.1.23 | VPBB_1862 | -
ATP:uridine 5'-phosphotransferase | H(+) + ADP + UMP(2-) <-> uridine + ATP | intracellular | 2.7.1.48 | VPBB_1901 | -
UTP:uridine 5'-phosphotransferase | 2 H(+) + UDP + UMP(2-) <-> UTP (3-) + uridine | intracellular | 2.7.1.48 | VPBB_1901 | -
GTP:uridine 5'-phosphotransferase | H(+) + uridine + GTP <-> H(+) + GDP(2-) + UMP(2-) | intracellular | 2.7.1.48 | VPBB_1901 | -
GTP:cytidine 5'-phosphotransferase | H(+) + cytidine + GTP <-> H(+) + GDP(2-) + CMP | intracellular | 2.7.1.-, 2.7.1.48 | VPBB_1901 | -
ITP:uridine 5'-phosphotransferase | 2 H(+) + UMP(2-) + IDP <-> uridine + ITP(3-) | intracellular | 2.7.1.48 | VPBB_1901 | -
ITP:cytidine 5'-phosphotransferase | 2 H(+) + CMP + IDP <-> cytidine + ITP(3-) | intracellular | 2.7.1.48 | VPBB_1901 | -
ATP:cytidine 5'-phosphotransferase | H(+) + CMP + ADP <-> ATP + cytidine | intracellular | 2.7.1.-, 2.7.1.48, 2.7.1.76 | VPBB_1901 | -
UTP:cytidine 5'-phosphotransferase | 2 H(+) + UDP + CMP <-> UTP (3-) + cytidine | intracellular | 2.7.1.48 | VPBB_1901 | -
dATP:cytidine 5'-phosphotransferase | H(+) + CMP + dADP <-> dATP + cytidine | intracellular | 2.7.1.48 | VPBB_1901 | -
dGTP:cytidine 5'-phosphotransferase | 2 H(+) + CMP + dGDP <-> cytidine + dGTP(3-) | intracellular | 2.7.1.48 | VPBB_1901 | -
dTTP:cytidine 5'-phosphotransferase | 2 H(+) + dTDP + CMP <-> cytidine + dTTP(3-) | intracellular | 2.7.1.48 | VPBB_1901 | -
dCTP:cytidine 5'-phosphotransferase | 2 H(+) + CMP + dCDP <-> cytidine + dCTP(3-) | intracellular | 2.7.1.48 | VPBB_1901 | -
dUTP:cytidine 5'-phosphotransferase | 2 H(+) + CMP + dUDP <-> cytidine + dUTP(3-) | intracellular | 2.7.1.48 | VPBB_1901 | -
Cytidine-5'-monophosphate phosphohydrolase | H2O + CMP <-> cytidine + phosphate | intracellular | 3.1.3.1, 3.1.3.2, 3.1.3.5 | VPBB_0717 or VPBB_0884 or VPBB_1131 or VPBB_2380 or VPBB_A0799 | -
Cytidine aminohydrolase | H(+) + H2O + cytidine <-> NH4(+) + uridine | intracellular | 3.5.4.5 | VPBB_1222 | -
UTP:ammonia ligase (ADP-forming) | 2 H(+) + CTP(3-) + ADP + phosphate <-> UTP (3-) + NH4(+) + ATP | intracellular | 6.3.4.2 | VPBB_2386 | -
dCMP aminohydrolase | H(+) + H2O + dCMP(2-) <-> NH4(+) + dUMP | intracellular | 3.5.4.12, 3.5.4.14 | VPBB_A1091 | -
ATP:dUMP phosphotransferase | dUDP + ADP <-> dUMP + ATP | intracellular | 2.7.4.14, 2.7.4.22, 2.7.4.25, 2.7.4.4, 2.7.4.9, 2.7.4.- | VPBB_1883 | -
ATP:deoxyuridine 5'-phosphotransferase | H(+) + dUMP + ADP <-> ATP + 2'-deoxyuridine | intracellular | 2.7.1.21, 2.7.1.76 | VPBB_1077 | -
Deoxycytidine aminohydrolase | H(+) + H2O + 2'-deoxycytidine <-> NH4(+) + 2'-deoxyuridine | intracellular | 3.5.4.14, 3.5.4.5 | VPBB_1222 | -
deoxyuridine:orthophosphate 2-deoxy-D-ribosyltransferase | 2'-deoxyuridine + phosphate <-> uracil + 2-deoxy-alpha-D-ribose 1-phosphate(2-) | intracellular | 2.4.2.1, 2.4.2.2, 2.4.2.23, 2.4.2.4 | VPBB_2259 or VPBB_A1347 or VPBB_2261 | -
thymidine:phosphate deoxy-alpha-D-ribosyltransferase | thymidine + phosphate <-> thymine + 2-deoxy-alpha-D-ribose 1-phosphate(2-) | intracellular | 2.4.2.2, 2.4.2.4 | VPBB_2261 | -
Uridine:phosphate alpha-D-ribosyltransferase | uridine + phosphate <-> uracil + alpha-D-ribose 1-phosphate(2-) | intracellular | 2.4.2.2, 2.4.2.3 | VPBB_0916 or VPBB_A0983 | -
5,10-Methylenetetrahydrofolate:dUMP C-methyltransferase | (6R)-5,10-methylenetetrahydrofolate + dUMP <-> dTMP + dihydrofolate(2-) | intracellular | 2.1.1.45 | VPBB_0500 | -
ATP:dTMP phosphotransferase | dTDP + ADP <-> dTMP + ATP | intracellular | 2.7.4.12, 2.7.4.9 | VPBB_1883 | -
Thymidylate 5'-phosphohydrolase | H2O + dTMP <-> thymidine + phosphate | intracellular | 3.1.3.35, 3.1.3.5 | VPBB_0717 or VPBB_0884 or VPBB_1131 or VPBB_2380 or VPBB_A0799 | -
ATP:thymidine 5'-phosphotransferase | H(+) + dTMP + ADP <-> ATP + thymidine | intracellular | 2.7.1.21 | VPBB_1077 | -
dUTP nucleotidohydrolase | H2O + dUTP(3-) <-> H(+) + diphosphate(3-) + dUMP | intracellular | 3.6.1.19, 3.6.1.23 | VPBB_2441 | -
UTP:RNA uridylyltransferase | diphosphate(3-) + A 3'-phosphopolynucleotide <-> UTP (3-) + A 3'-phosphopolynucleotide | intracellular | 2.7.7.48, 2.7.7.52, 2.7.7.6 | VPBB_0151 or VPBB_0295 or VPBB_2759 or VPBB_2760 | -
polyribonucleotide:phosphate uridylyltransferase | UDP + A 3'-phosphopolynucleotide <-> A 3'-phosphopolynucleotide + phosphate | intracellular | 2.7.7.8 | VPBB_2278 | -
CTP:RNA cytidylyltransferase (DNA-directed) | A 3'-phosphopolynucleotide + CTP(3-) <-> diphosphate(3-) + A 3'-phosphopolynucleotide | intracellular | 2.7.7.48, 2.7.7.6 | VPBB_0151 or VPBB_0295 or VPBB_2759 or VPBB_2760 | -
polyribonucleotide:phosphate cytidylyltransferase | CDP + A 3'-phosphopolynucleotide <-> A 3'-phosphopolynucleotide + phosphate | intracellular | 2.7.7.8 | VPBB_2278 | -
Deoxycytidine triphosphate:DNA deoxynucleotidyltransferase (DNA-directed) | diphosphate(3-) + DNA <-> dCTP(3-) + DNA | intracellular | 2.7.7.7 | VPBB_0011 or VPBB_0099 or VPBB_0696 or VPBB_1583 or VPBB_1744 or VPBB_1882 or VPBB_1998 or VPBB_2108 or VPBB_2119 or VPBB_2223 or VPBB_2465 or VPBB_2726 or VPBB_A0067 or VPBB_A0733 | -
dCTP:uridine 5'-phosphotransferase | 2 H(+) + dCDP + UMP(2-) <-> uridine + dCTP(3-) | intracellular | 2.7.1.48 | VPBB_1901 | -
2'-Deoxyuridine 5'-triphosphate:oxydized-thioredoxin 2'-oxidoreductase | thioredoxin + CTP(3-) <-> thioredoxin disulfide + H2O + dCTP(3-) | intracellular | 1.17.4.2 | VPBB_A0862 | -
ATP:dCDP phosphotransferase | H(+) + ATP + dCDP <-> dCTP(3-) + ADP | intracellular | 2.7.4.6 | VPBB_0576 | -
2'-Deoxyuridine 5'-diphosphate:oxidized-thioredoxin 2'-oxidoreductase | thioredoxin + UDP <-> thioredoxin disulfide + H2O + dUDP | intracellular | 1.17.4.1 | VPBB_1775 or VPBB_1776 | -
dUTP:uridine 5'-phosphotransferase | 2 H(+) + dUDP + UMP(2-) <-> uridine + dUTP(3-) | intracellular | 2.7.1.48 | VPBB_1901 | -
2'-Deoxyuridine 5'-triphosphate:oxydized-thioredoxin 2'-oxidoreductase | thioredoxin disulfide + H2O + dUTP(3-) <-> UTP (3-) + thioredoxin | intracellular | 1.17.4.2 | VPBB_A0862 | -
2'-Deoxycytidine diphosphate:oxidized-thioredoxin 2'-oxidoreductase | thioredoxin + CDP <-> thioredoxin disulfide + H2O + dCDP | intracellular | 1.17.4.1 | VPBB_1775 or VPBB_1776 | -
ATP:dCMP phosphotransferase | dCDP + ADP <-> dCMP(2-) + ATP | intracellular | 2.7.4.14, 2.7.4.25, 2.7.4.- | VPBB_1867 | -
2'-Deoxycytidine 5'-monophosphate phosphohydrolase | H2O + dCMP(2-) <-> 2'-deoxycytidine + phosphate | intracellular | 3.1.3.-, 3.1.3.5 | VPBB_0717 or VPBB_0884 or VPBB_1131 or VPBB_2380 or VPBB_A0799 | -
dCDP nucleotidohydrolase | H2O + dCDP <-> H(+) + dCMP(2-) + phosphate | intracellular | 3.6.1.12, 3.6.1.15, 3.6.1.19, 3.6.1.6, 3.6.1.9 | VPBB_1867 | -
ATP:UDP phosphotransferase | H(+) + UDP + ATP <-> UTP (3-) + ADP | intracellular | 2.7.4.6 | VPBB_0576 | -
UTP:L-glutamine amido-ligase (ADP-forming) | 2 H(+) + CTP(3-) + ADP + L-glutamate + phosphate <-> UTP (3-) + H2O + ATP + L-glutamine zwitterion | intracellular | 6.3.4.2 | VPBB_2386 | -
hydrogen-carbonate:L-glutamine amido-ligase (ADP-forming, carbamate-phosphorylating) | H2O + 2 ATP + L-glutamine zwitterion + bicarbonate <-> 2 H(+) + carbamoyl phosphate(2-) + 2 ADP + L-glutamate + phosphate | intracellular | 6.3.5.5 | VPBB_0450 or VPBB_0451 | -
carbamoyl-phosphate:L-aspartate carbamoyltransferase | H(+) + N-carbamoyl-L-aspartate(2-) + phosphate <-> carbamoyl phosphate(2-) + L-aspartate(1-) | intracellular | 2.1.3.2 | VPBB_2474 or VPBB_2475 | -
Uridine triphosphate pyrophosphohydrolase | H(+) + diphosphate(3-) + UMP(2-) <-> UTP (3-) + H2O | intracellular | 3.1.3.31, 3.1.4.1, 3.6.1.19, 3.6.1.23, 3.6.1.8, 3.6.1.9 | VPBB_2387 or VPBB_2441 | -
ATP:dUDP phosphotransferase | H(+) + ATP + dUDP <-> dUTP(3-) + ADP | intracellular | 2.7.4.6 | VPBB_0576 | -
dATP:uridine 5'-phosphotransferase | H(+) + dADP + UMP(2-) <-> dATP + uridine | intracellular | 2.7.1.48 | VPBB_1901 | -
dGTP:uridine 5'-phosphotransferase | 2 H(+) + dGDP + UMP(2-) <-> uridine + dGTP(3-) | intracellular | 2.7.1.48 | VPBB_1901 | -
dTTP:uridine 5'-phosphotransferase | 2 H(+) + dTDP + UMP(2-) <-> uridine + dTTP(3-) | intracellular | 2.7.1.48 | VPBB_1901 | -
deoxythymidine triphosphate:DNA deoxynucleotidyltransferase (DNA-directed) | diphosphate(3-) + DNA <-> dTTP(3-) + DNA | intracellular | 2.7.7.7 | VPBB_0011 or VPBB_0099 or VPBB_0696 or VPBB_1583 or VPBB_1744 or VPBB_1882 or VPBB_1998 or VPBB_2108 or VPBB_2119 or VPBB_2223 or VPBB_2465 or VPBB_2726 or VPBB_A0067 or VPBB_A0733 | -
ATP:dTDP phosphotransferase | H(+) + dTDP + ATP <-> dTTP(3-) + ADP | intracellular | 2.7.4.6 | VPBB_0576 | -
Uridine 5'-monophosphate phosphohydrolase | H2O + UMP(2-) <-> uridine + phosphate | intracellular | 3.1.3.1, 3.1.3.2, 3.1.3.25, 3.1.3.31, 3.1.3.5, 3.1.4.16 | VPBB_0717 or VPBB_0884 or VPBB_1131 or VPBB_2380 or VPBB_A0799 | -
CTP diphosphohydrolase (diphosphate-forming) | H2O + CTP(3-) <-> H(+) + diphosphate(3-) + CMP | intracellular | 3.6.1.-, 3.6.1.19, 3.6.1.8 | VPBB_2387 | -
UDP-glucose glucophosphohydrolase | H2O + UDP-D-glucose(2-) <-> 2 H(+) + UMP(2-) + alpha-D-glucose 1-phosphate(2-) | intracellular | 3.6.1.45, 3.6.1.8, 3.6.1.9 | VPBB_2387 | -
(S)-dihydroorotate:fumarate oxidoreductase | orotate + succinate(2-) <-> (S)-dihydroorotate + fumarate(2-) | intracellular | 1.3.98.1 | VPBB_1462 | -
(S)-dihydroorotate amidohydrolase | H2O + (S)-dihydroorotate <-> H(+) + N-carbamoyl-L-aspartate(2-) | intracellular | 3.5.2.3 | VPBB_A0378 | -
(S)-dihydroorotate:quinone oxidoreductase | orotate + a quinol <-> a quinone + (S)-dihydroorotate | intracellular | 1.3.5.2 | VPBB_1462 | -
(S)-dihydroorotate:NAD+ oxidoreductase | H(+) + NADH(2-) + orotate <-> (S)-dihydroorotate + NAD(+) | intracellular | 1.3.1.14, 1.3.3.2, 1.3.99.11 | VPBB_1462 | -
ATP:CDP phosphotransferase | H(+) + CDP + ATP <-> CTP(3-) + ADP | intracellular | 2.7.4.3, 2.7.4.6 | VPBB_0576 | -
ATP:CMP phosphotransferase | CDP + ADP <-> ATP + CMP | intracellular | 2.7.4.14, 2.7.4.25, 2.7.4.3 | VPBB_1867 | -
2',3'-Cyclic UMP 3'-nucleotidohydrolase | H2O + 2',3'-cyclic UMP <-> H(+) + 3'-UMP | intracellular | 3.1.4.16 | VPBB_0303 | -
2',3'-Cyclic CMP 3'-nucleotidohydrolase | H2O + 2',3'-cyclic CMP <-> H(+) + 3'-CMP | intracellular | 3.1.4.16 | VPBB_0303 | -

Genes: VPBB_1775, VPBB_1776, VPBB_2132, VPBB_1867, VPBB_0450, VPBB_0451, VPBB_2474, VPBB_2475, VPBB_A0378, VPBB_1462, VPBB_0186, VPBB_2278, VPBB_0151, VPBB_0295, VPBB_2759, VPBB_2760, VPBB_0576, VPBB_2386, VPBB_2100, VPBB_1901, VPBB_0717, VPBB_0884, VPBB_1131, VPBB_2380, VPBB_A0799, VPBB_0916, VPBB_A0983, VPBB_1222, VPBB_A0862, VPBB_0011, VPBB_0099, VPBB_0696, VPBB_1583, VPBB_1744, VPBB_1882, VPBB_1998, VPBB_2108, VPBB_2119, VPBB_2223, VPBB_2465, VPBB_2726, VPBB_A0067, VPBB_A0733, VPBB_A1091, VPBB_1883, VPBB_1077, VPBB_2259, VPBB_A1347, VPBB_2261, VPBB_0500, VPBB_1862, VPBB_2387, VPBB_2441, VPBB_0303

Subsystem: Pyrimidine metabolism